Galactose metabolism in Latilactobacillus curvatus
Subsystem of Latilactobacillus_curvatus_ELA214061__testmultiplegenomes.RAST.fbamodel (TheMEMOLab/SalmonMicrobialGenomeAtlas_SMGA), a genome-scale metabolic model of Latilactobacillus curvatus. It holds 7 reactions and 9 genes.
The model file names no subsystems; reactions are grouped by the subsystem or pathway that their identifiers have in BiGG, VMH, KEGG or MetaCyc, so a group may be only a fragment of its pathway.

1. ATP:D-tagatose-6-phosphate 1-phosphotransferase (rxn02314_c0), EC 2.7.1.11, 2.7.1.144, 2.7.1.56
   ATP + D-Tagatose 6-phosphate <=> ADP + H+ + D-Tagatose 1,6-biphosphate  (cytosol_0)
   Genes: Latilactobacillus_curvatus_ELA214061__testmultiplegenomes.RAST.CDS.633

2. UDPglucose 4-epimerase (rxn00214_c0), EC 5.1.3.2
   UDP-glucose <=> UDP-galactose  (cytosol_0)
   Genes: Latilactobacillus_curvatus_ELA214061__testmultiplegenomes.RAST.CDS.12 or Latilactobacillus_curvatus_ELA214061__testmultiplegenomes.RAST.CDS.1853 or Latilactobacillus_curvatus_ELA214061__testmultiplegenomes.RAST.CDS.220

3. UDPglucose:alpha-D-galactose-1-phosphate uridylyltransferase (rxn00701_c0), EC 2.7.7.12
   UDP-glucose + D-Galactose 1-phosphate <=> UDP-galactose + Glucose-1-phosphate  (cytosol_0)
   Genes: Latilactobacillus_curvatus_ELA214061__testmultiplegenomes.RAST.CDS.1875

4. Protein-N(pai)-phosphohistidine:sugar N(pai)-phosphotransferase (rxn06934_c0), EC 2.7.1.69
   Dulcose + Protein N-pros-phosphohistidine <=> Galactitol 1-phosphate + Protein histidine  (cytosol_0)
   Genes: (Latilactobacillus_curvatus_ELA214061__testmultiplegenomes.RAST.CDS.210 or Latilactobacillus_curvatus_ELA214061__testmultiplegenomes.RAST.CDS.209) or (Latilactobacillus_curvatus_ELA214061__testmultiplegenomes.RAST.CDS.209 or Latilactobacillus_curvatus_ELA214061__testmultiplegenomes.RAST.CDS.210)

5. N-Acetyl-D-galactosamine 6-phosphate amidohydrolase (rxn03504_c0), EC 3.5.1.25
   H2O + N-Acetyl-D-galactosamine 6-phosphate <=> Acetate + D-Galactosamine 6-phosphate  (cytosol_0)
   Genes: Latilactobacillus_curvatus_ELA214061__testmultiplegenomes.RAST.CDS.1773

6. ATP:D-galactose 1-phosphotransferase (rxn00808_c0), EC 2.7.1.6
   ATP + Galactose => ADP + H+ + D-Galactose 1-phosphate  (cytosol_0)
   Genes: Latilactobacillus_curvatus_ELA214061__testmultiplegenomes.RAST.CDS.1854

7. UTP alpha D galactose 1 phosphate uridylyltransferase (rxn00355_c0), EC 2.7.7.10
   UTP + D-Galactose 1-phosphate => PPi + UDP-galactose  (cytosol_0)
   Genes: Latilactobacillus_curvatus_ELA214061__testmultiplegenomes.RAST.CDS.1875